tRNA charging in an organism or community that the file does not name
Subsystem of iUMN146_1321 (pascalaldo/bigg_models_data), a genome-scale metabolic model of an organism or community that the file does not name. It holds 22 reactions and 23 genes.
The model file names no subsystems; reactions are grouped by the subsystem or pathway that their identifiers have in BiGG, VMH, KEGG or MetaCyc, so a group may be only a fragment of its pathway.

- L-Alanine + ATP + tRNA(Ala) => L-Alanyl-tRNA(Ala) + AMP + Diphosphate in the cytosol. Alanyl-tRNA synthetase (EC 6.1.1.7), encoded by UM146_03110.
- L-Arginine + ATP + tRNA(Arg) => AMP + L-Arginyl-tRNA(Arg) + Diphosphate in the cytosol. Arginyl-tRNA synthetase (EC 6.1.1.19), encoded by UM146_07770.
- L-Asparagine + ATP + tRNA(Asn) => AMP + L-Asparaginyl-tRNA(Asn) + Diphosphate in the cytosol. Asparaginyl-tRNA synthetase (EC 6.1.1.22), encoded by UM146_12895.
- L-Aspartate + ATP + tRNA(Asp) => AMP + L-Aspartyl-tRNA(Asp) + Diphosphate in the cytosol. Aspartyl-tRNA synthetase (EC 6.1.1.12, 6.1.1.23), encoded by UM146_07820.
- ATP + L-Cysteine + tRNA(Cys) => AMP + L-Cysteinyl-tRNA(Cys) + Diphosphate in the cytosol. Cysteinyl-tRNA synthetase (EC 6.1.1.15, 6.1.1.16), encoded by UM146_14725.
- ATP + L-Glutamine + tRNA(Gln) => AMP + L-Glutaminyl-tRNA(Gln) + Diphosphate in the cytosol. Glutaminyl-tRNA synthetase (EC 6.1.1.18), encoded by UM146_14155.
- ATP + Glycine + tRNA(Gly) => AMP + Glycyl-tRNA(Gly) + Diphosphate in the cytosol. Glycyl-tRNA synthetase (EC 6.1.1.14), encoded by UM146_17960 and UM146_17965.
- ATP + L-Histidine + tRNA(His) => AMP + L-Histidyl-tRNA(His) + Diphosphate in the cytosol. Histidyl-tRNA synthetase (EC 6.1.1.21), encoded by UM146_04135.
- ATP + L-Isoleucine + tRNA(Ile) => AMP + L-Isoleucyl-tRNA(Ile) + Diphosphate in the cytosol. Isoleucyl-tRNA synthetase (EC 6.1.1.5), encoded by UM146_22900.
- ATP + L-Leucine + tRNA(Leu) => AMP + L-Leucyl-tRNA(Leu) + Diphosphate in the cytosol. Leucyl-tRNA synthetase (EC 6.1.1.4), encoded by UM146_14305.
- ATP + L-Lysine + tRNA(Lys) => AMP + L-Lysine-tRNA (Lys) + Diphosphate in the cytosol. Lysyl-tRNA synthetase (EC 6.1.1.6), encoded by UM146_02070.
- ATP + L-Methionine + tRNA(Met) => AMP + L-Methionyl-tRNA (Met) + Diphosphate in the cytosol. Methionyl-tRNA synthetase (EC 6.1.1.10), encoded by UM146_06220.
- 10-Formyltetrahydrofolate + L-Methionyl-tRNA (Met) => N-Formylmethionyl-tRNA + H+ + 5,6,7,8-Tetrahydrofolate in the cytosol. Methionyl-tRNA formyltransferase (EC 2.1.2.9), encoded by UM146_16345.
- ATP + L-Phenylalanine + tRNA(Phe) => AMP + L-Phenylalanyl-tRNA(Phe) + Diphosphate in the cytosol. Phenylalanyl-tRNA synthetase (EC 6.1.1.20), encoded by UM146_08585 and UM146_08580.
- ATP + L-Proline + tRNA(Pro) => AMP + Diphosphate + L-Prolyl-tRNA(Pro) in the cytosol. Prolyl-tRNA synthetase (EC 6.1.1.15), encoded by UM146_23780.
- ATP + L-Serine + tRNA(Ser) => AMP + Diphosphate + L-Seryl-tRNA(Ser) in the cytosol. Seryl-tRNA synthetase (EC 6.1.1.11), encoded by UM146_13070.
- ATP + L-Serine + tRNA(SeCys) => AMP + Diphosphate + L-Seryl-tRNA(Sec) in the cytosol. Seryl-tRNA synthetase (selenocystein) (EC 6.1.1.11), encoded by UM146_13070.
- Selenophosphate + L-Seryl-tRNA(Sec) => H+ + Phosphate + L-Selenocysteinyl-tRNA(Sec) in the cytosol. selenocysteine synthase (EC 2.9.1.1), encoded by UM146_18120.
- ATP + L-Threonine + tRNA(Thr) => AMP + Diphosphate + L-Threonyl-tRNA(Thr) in the cytosol. Threonyl-tRNA synthetase (EC 6.1.1.3), encoded by UM146_08555.
- ATP + tRNA(Trp) + L-Tryptophan => AMP + Diphosphate + L-Tryptophanyl-tRNA(Trp) in the cytosol. Tryptophanyl-tRNA synthetase (EC 6.1.1.2), encoded by UM146_16975.
- ATP + tRNA(Tyr) + L-Tyrosine => AMP + Diphosphate + L-Tyrosyl-tRNA(Tyr) in the cytosol. tyrosyl-tRNA synthetase (EC 6.1.1.1), encoded by UM146_08965.
- ATP + tRNA(Val) + L-Valine => AMP + Diphosphate + L-Valyl-tRNA(Val) in the cytosol. Valyl-tRNA synthetase (EC 6.1.1.9), encoded by UM146_21550.

Genes: UM146_03110, UM146_07770, UM146_12895, UM146_07820, UM146_14725, UM146_16345, UM146_14155, UM146_17960, UM146_17965, UM146_04135, UM146_22900, UM146_14305, UM146_02070, UM146_06220, UM146_08585, UM146_08580, UM146_23780, UM146_18120, UM146_13070, UM146_08555, UM146_16975, UM146_08965, UM146_21550